# Cardiolipin Biosynthesis CL(11:0/14:0/25:0/a-25:0) (SMP0184112)

Organism: Homo sapiens
Category: Metabolite Pathway / Metabolic

## Description
Cardiolipin (CL) is an important component of the inner mitochondrial membrane where it constitutes about 20% of the total lipid composition. It is essential for the optimal function of numerous enzymes that are involved in mitochondrial energy metabolism (Wikipedia). Cardiolipin biosynthesis occurs mainly in the mitochondria, but there also exists an alternative synthesis route for CDP-diacylglycerol that takes place in the endoplasmic reticulum. This second route may supplement this pathway. All membrane-localized enzymes are coloured dark green in the image. First, dihydroxyacetone phosphate (or glycerone phosphate) from glycolysis is used by the cytosolic enzyme glycerol-3-phosphate dehydrogenase [NAD(+)] to synthesize sn-glycerol 3-phosphate. Second, the mitochondrial outer membrane enzyme glycerol-3-phosphate acyltransferase esterifies an acyl-group to the sn-1 position of sn-glycerol 3-phosphate to form 1-acyl-sn-glycerol 3-phosphate (lysophosphatidic acid or LPA). Third, the enzyme 1-acyl-sn-glycerol-3-phosphate acyltransferase converts LPA into phosphatidic acid (PA or 1,2-diacyl-sn-glycerol 3-phosphate) by esterifying an acyl-group to the sn-2 position of the glycerol backbone. PA is then transferred to the inner mitochondrial membrane to continue cardiolipin synthesis. Fourth, magnesium-dependent phosphatidate cytidylyltransferase catalyzes the conversion of PA into CDP-diacylglycerol. Fifth, CDP-diacylglycerol--glycerol-3-phosphate 3-phosphatidyltransferase synthesizes phosphatidylglycerophosphate (PGP). Sixth, phosphatidylglycerophosphatase and protein-tyrosine phosphatase dephosphorylates PGP to form phosphatidylglycerol (PG). Last, cardiolipin synthase catalyzes the synthesis of cardiolipin by transferring a phosphatidyl group from a second CDP-diacylglycerol to PG. It requires a divalent metal cation cofactor.

## References
PMID 16678169, PMID 21173190, PMID 22409430, PMID 18238778, PMID 16460752, PMID 24549054, PMID 7772607, PMID 14702039, PMID 17974005